One subsystem of Path2Models BMID000000140426, a genome-scale metabolic model of Bartonella quintana (strain Toulouse): 19 reactions and 8 genes.
The model assigns no subsystems; reactions are grouped by the KEGG pathway of their KEGG reaction, so a group may be only a fragment of its pathway. Arrows are two-way because the pipeline did not curate directions.

1. 5,10-Methylenetetrahydrofolate:dUMP C-methyltransferase, EC 2.1.1.45
   (6R)-5,10-methylenetetrahydrofolate + dUMP ⇌ dTMP + dihydrofolate(2-)  (intracellular)
   Genes: BQ08630

2. 5,6,7,8-tetrahydrofolate:NAD+ oxidoreductase, EC 1.5.1.3
   H(+) + NADH(2-) + dihydrofolate(2-) ⇌ (6S)-5,6,7,8-tetrahydrofolate + NAD(+)  (intracellular)
   Genes: BQ08620

3. dihydrofolate:NAD+ oxidoreductase, EC 1.5.1.3
   H(+) + NADH(2-) + folate ⇌ dihydrofolate(2-) + NAD(+)  (intracellular)
   Genes: BQ08620

4. 5,6,7,8-tetrahydrofolate:NADP+ oxidoreductase, EC 1.5.1.3
   H(+) + dihydrofolate(2-) + NADPH ⇌ NADP(+) + (6S)-5,6,7,8-tetrahydrofolate  (intracellular)
   Genes: BQ08620

5. dihydrofolate:NADP+ oxidoreductase, EC 1.5.1.3
   H(+) + NADPH + folate ⇌ dihydrofolate(2-) + NADP(+)  (intracellular)
   Genes: BQ08620

6. 5,10-methylenetetrahydrofolate:NADP+ oxidoreductase, EC 1.5.1.5
   (6R)-5,10-methylenetetrahydrofolate + NADP(+) ⇌ (6R)-5,10-methenyltetrahydrofolate + NADPH  (intracellular)
   Genes: BQ02960

7. R04326, EC 2.1.2.2
   H2O + N(1)-(5-phospho-D-ribosyl)glycinamide(1-) + (6R)-5,10-methenyltetrahydrofolate ⇌ 2 H(+) + N(2)-formyl-N(1)-(5-phospho-D-ribosyl)glycinamide(2-) + (6S)-5,6,7,8-tetrahydrofolate  (intracellular)
   Genes: BQ07390

8. 10-Formyltetrahydrofolate:5'-phosphoribosylglycinamide formyltransferase, EC 2.1.2.2
   H(+) + N(2)-formyl-N(1)-(5-phospho-D-ribosyl)glycinamide(2-) + (6S)-5,6,7,8-tetrahydrofolate ⇌ 10-formyltetrahydrofolate(2-) + N(1)-(5-phospho-D-ribosyl)glycinamide(1-)  (intracellular)
   Genes: BQ07390 or BQ12870

9. 10-Formyltetrahydrofolate:5'-phosphoribosyl-5-amino-4-imidazolecarboxamide formyltransferase, EC 2.1.2.3
   10-formyltetrahydrofolate(2-) + 5-amino-1-(5-phospho-D-ribosyl)imidazole-4-carboxamide(2-) ⇌ 5-formamido-1-(5-phospho-D-ribosyl)imidazole-4-carboxamide(2-) + (6S)-5,6,7,8-tetrahydrofolate  (intracellular)
   Genes: BQ12870 or BQ07390

10. 5,10-Methylenetetrahydrofolate:glycine hydroxymethyltransferase, EC 2.1.2.1
   (6R)-5,10-methylenetetrahydrofolate + H2O + glycine ⇌ L-serine + (6S)-5,6,7,8-tetrahydrofolate  (intracellular)
   Genes: BQ05390 or BQ10130

11. S-aminomethyldihydrolipoylprotein:(6S)-tetrahydrofolate aminomethyltransferase (ammonia-forming), EC 2.1.2.10
   NH4(+) + dihydrolipoylprotein + (6R)-5,10-methylenetetrahydrofolate ⇌ (6S)-5,6,7,8-tetrahydrofolate + S(8)-aminomethyldihydrolipoylprotein  (intracellular)
   Genes: BQ10130 or BQ05390

12. 10-Formyltetrahydrofolate:L-methionyl-tRNA N-formyltransferase, EC 2.1.2.9
   (6S)-5,6,7,8-tetrahydrofolate + N-formylmethionyl-tRNA(fMet) ⇌ 10-formyltetrahydrofolate(2-) + Met-tRNA(Met)  (intracellular)
   Genes: BQ00680

13. 5,10-Methenyltetrahydrofolate 5-hydrolase (decyclizing), EC 3.5.4.9, 6.3.4.3
   H2O + (6R)-5,10-methenyltetrahydrofolate ⇌ H(+) + 10-formyltetrahydrofolate(2-)  (intracellular)
   Genes: BQ02960

14. Formate:tetrahydrofolate ligase (ADP-forming), EC 3.5.4.9, 6.3.4.3
   ATP + formate + (6S)-5,6,7,8-tetrahydrofolate ⇌ 10-formyltetrahydrofolate(2-) + ADP + phosphate  (intracellular)
   Genes: BQ07390 or BQ12870

15. 5,6,7,8-tetrahydrofolate:NAD+ oxidoreductase, EC 1.5.1.3
   2 H(+) + 2 NADH(2-) + folate ⇌ (6S)-5,6,7,8-tetrahydrofolate + 2 NAD(+)  (intracellular)
   Genes: BQ08620

16. 5,10-methylenetetrahydrofolate:NAD+ oxidoreductase, EC 1.5.1.15, 1.5.1.5
   (6R)-5,10-methylenetetrahydrofolate + NAD(+) ⇌ NADH(2-) + (6R)-5,10-methenyltetrahydrofolate  (intracellular)
   Genes: BQ02960

17. S-Aminomethyldihydrolipoylprotein:(6S)-tetrahydrofolate aminomethyltransferase (ammonia-forming), EC 2.1.2.10
   H2O + (6R)-5,10-methenyltetrahydrofolate ⇌ H(+) + 5-Formyltetrahydrofolate  (intracellular)
   Genes: BQ10130

18. 5,6,7,8-tetrahydrofolate:NADP+ oxidoreductase, EC 1.5.1.3
   2 H(+) + 2 NADPH + folate ⇌ 2 NADP(+) + (6S)-5,6,7,8-tetrahydrofolate  (intracellular)
   Genes: BQ08620

19. 5,10-Methylenetetrahydrofolate:D-alanine 2-hydroxymethyltransferase, EC 2.1.2.7
   D-alanine zwitterion + (6R)-5,10-methylenetetrahydrofolate + H2O ⇌ 2-methylserine zwitterion + (6S)-5,6,7,8-tetrahydrofolate  (intracellular)
   Genes: BQ05390 or BQ10130

Genes: BQ07390, BQ12870, BQ08630, BQ05390, BQ10130, BQ08620, BQ02960, BQ00680

Subsystem: One carbon pool by folate